One subsystem of Stanieria-Cyanosphaera (paromita98/RECONSTRUCTION-OF-GENOME-SCALE-METABOLIC-MODEL), a genome-scale metabolic model of Stanieria cyanosphaera: 39 reactions.

reaction | equation | compartment | EC | gene rule | PMID
Succinyl-CoA:acetyl-CoA C-acyltransferase | CoA + 3-Oxoadipyl-CoA -> Acetyl-CoA + Succinyl-CoA | cytosol | 2.3.1.9, 2.3.1.16 | - | -
acetyl-CoA:propanoyl-CoA 2-C-acetyltransferase | Acetyl-CoA + Propionyl-CoA <-> CoA + 2-Methylacetoacetyl-CoA | cytosol | 2.3.1.9, 2.3.1.16 | - | -
butanoyl-CoA:acetyl-CoA C-butanoyltransferase | Acetyl-CoA + Butyryl-CoA <-> CoA + 3-Oxohexanoyl-CoA | cytosol | 2.3.1.9, 2.3.1.16 | - | -
(S)-Hydroxyhexanoyl-CoA:NAD+ oxidoreductase | NAD + (S)-Hydroxyhexanoyl-CoA <-> H+ + NADH + 3-Oxohexanoyl-CoA | cytosol | 1.1.1.35 | - | -
Octanoyl-CoA:acetyl-CoA C-acyltransferase | Acetyl-CoA + Octanoyl-CoA <-> CoA + 3-Oxodecanoyl-CoA | cytosol | 2.3.1.9, 2.3.1.16 | - | -
(S)-Hydroxydecanoyl-CoA:NAD+ oxidoreductase | NAD + (S)-Hydroxydecanoyl-CoA <-> H+ + NADH + 3-Oxodecanoyl-CoA | cytosol | 1.1.1.35 | - | -
myristoyl-CoA:acetylCoA C-myristoyltransferase | Acetyl-CoA + Myristoyl-CoA <-> CoA + 3-Oxopalmitoyl-CoA | cytosol | 2.3.1.9, 2.3.1.16 | - | -
(S)-3-Hydroxyhexadecanoyl-CoA:NAD+ oxidoreductase | NAD + (S)-3-Hydroxyhexadecanoyl-CoA <-> H+ + NADH + 3-Oxopalmitoyl-CoA | cytosol | 1.1.1.35 | - | -
Decanoyl-CoA:acetyl-CoA C-acyltransferase | Acetyl-CoA + Decanoyl-CoA <-> CoA + 3-Oxododecanoyl-CoA | cytosol | 2.3.1.9, 2.3.1.16 | - | -
(S)-3-Hydroxydodecanoyl-CoA:NAD+ oxidoreductase | NAD + (S)-3-Hydroxydodecanoyl-CoA <-> H+ + NADH + 3-Oxododecanoyl-CoA | cytosol | 1.1.1.35 | - | -
Hexanoyl-CoA:acetyl-CoA C-acyltransferase | Acetyl-CoA + Hexanoyl-CoA <-> CoA + 3-Oxooctanoyl-CoA | cytosol | 2.3.1.9, 2.3.1.16 | - | -
(S)-Hydroxyoctanoyl-CoA:NAD+ oxidoreductase | NAD + (S)-Hydroxyoctanoyl-CoA <-> H+ + NADH + 3-Oxooctanoyl-CoA | cytosol | 1.1.1.35 | - | -
rxn03796 | CoA + Benzoyl acetyl-CoA <-> H+ + Acetyl-CoA + Benzoyl-CoA | cytosol | 2.3.1.9, 2.3.1.16 | - | -
Acyl-CoA:acetyl-CoA C-acyltransferase | Acetyl-CoA + Acyl-CoA <-> CoA + 3-Oxoacyl-CoA | cytosol | 2.3.1.9, 2.3.1.16 | - | -
(3S)-3-Hydroxyacyl-CoA:NAD+ oxidoreductase | NAD + (S)-3-Hydroxyacyl-CoA <-> H+ + NADH + 3-Oxoacyl-CoA | cytosol | 1.1.1.35 | - | -
Lauroyl-CoA:acetyl-CoA C-acyltransferase | Acetyl-CoA + Lauroyl-CoA <-> CoA + 3-Oxotetradecanoyl-CoA | cytosol | 2.3.1.9, 2.3.1.16 | - | -
(S)-3-Hydroxytetradecanoyl-CoA:NAD+ oxidoreductase | H+ + NADH + 3-Oxotetradecanoyl-CoA -> NAD + (S)-3-Hydroxytetradecanoyl-CoA | cytosol | 1.1.1.35 | - | -
rxn07681 | Acetyl-CoA + OPC6-CoA <-> CoA + 3-Oxo-OPC8-CoA | cytosol | 2.3.1.9, 2.3.1.16 | - | -
rxn07680 | NAD + 3-Hydroxy-OPC8-CoA <-> H+ + NADH + 3-Oxo-OPC8-CoA | cytosol | 1.1.1.35 | - | -
rxn07685 | Acetyl-CoA + OPC4-CoA <-> CoA + 3-Oxo-OPC6-CoA | cytosol | 2.3.1.9, 2.3.1.16 | - | -
rxn07684 | NAD + 3-Hydroxy-OPC6-CoA <-> H+ + NADH + 3-Oxo-OPC6-CoA | cytosol | 1.1.1.35 | - | -
rxn07689 | Acetyl-CoA + (+)-7-Isojasmonic acid CoA <-> CoA + 3-Oxo-OPC4-CoA | cytosol | 2.3.1.9, 2.3.1.16 | - | -
rxn07688 | NAD + 3-Hydroxy-OPC4-CoA <-> H+ + NADH + 3-Oxo-OPC4-CoA | cytosol | 1.1.1.35 | - | -
rxn07727 | Acetyl-CoA + (4Z,7Z,10Z,13Z,16Z,19Z)-Docosahexaenoyl-CoA <-> CoA + (6Z,9Z,12Z,15Z,18Z,21Z)-3-Oxotetracosahexa-6,9,12,15,18,21-enoyl-CoA | cytosol | 2.3.1.9, 2.3.1.16 | - | -
rxn07743 | Acetyl-CoA + (4Z,7Z,10Z,13Z,16Z)-Docosapentaenoyl-CoA <-> CoA + (6Z,9Z,12Z,15Z,18Z)-3-Oxotetracosapenta-6,9,12,15,18-enoyl-CoA | cytosol | 2.3.1.9, 2.3.1.16 | - | -
7-methyl-3-oxo-6-octenoyl-CoA:acetyl-CoA C-acyltransferase | CoA + 7-Methyl-3-oxo-6-octenoyl-CoA <-> Acetyl-CoA + 5-Methylhex-4-enoyl-CoA | cytosol | 2.3.1.9, 2.3.1.16 | - | -
3-methylcrotonyl-CoA:acetyl-CoA C-acyltransferase | CoA + 5-Methyl-3-oxo-4-hexenoyl-CoA <-> H+ + Acetyl-CoA + Dimethylacryloyl-CoA | cytosol | 2.3.1.9, 2.3.1.16 | - | -
(S)-3-Hydroxybutanoyl-CoA:NAD+ oxidoreductase | NAD + (S)-3-Hydroxybutyryl-CoA <-> H+ + NADH + Acetoacetyl-CoA | cytosol | 1.1.1.35 | - | -
3-Hydroxypropionyl-CoA hydro-lyase | 3-Hydroxypropanoyl-CoA <-> H2O + Acrylyl-CoA | cytosol | 4.2.1.116 | - | -
3alpha,7alpha,24-trihydroxy-5beta-cholestanoyl-CoA:NAD+ oxidoreductase | NAD + 3alpha,7alpha,24-Trihydroxy-5beta-cholestanoyl-CoA <-> H+ + NADH + 3alpha,7alpha-Dihydroxy-5beta-24-oxocholestanoyl-CoA | cytosol | 1.1.1.35 | - | -
acetyl-CoA C-acyltransferase, putative / 3-ketoacyl-CoA thiolase, putative | CoA + 3alpha,7alpha-Dihydroxy-5beta-24-oxocholestanoyl-CoA -> Propionyl-CoA + Chenodeoxyglycocholoyl-CoA | cytosol | 2.3.1.9, 2.3.1.16 | - | -
3alpha,7alpha,12alpha,24-tetrahydroxy-5beta-cholestanoyl-CoA:NAD+ oxidoreductase | NAD + 3alpha,7alpha,12alpha,24-Tetrahydroxy-5beta-cholestanoyl-CoA <-> H+ + NADH + 3alpha,7alpha,12alpha-Trihydroxy-5beta-24-oxocholestanoyl-CoA | cytosol | 1.1.1.35 | - | -
3alpha,7alpha,12alpha,24-tetrahydroxy-5beta-cholestanoyl-CoA:NAD+ oxidoreductase | NAD + (24R,25R)-3alpha,7alpha,12alpha,24-Tetrahydroxy-5beta-cholestan-26- oyl-CoA <-> H+ + NADH + 3alpha,7alpha,12alpha-Trihydroxy-5beta-24-oxocholestanoyl-CoA | cytosol | 1.1.1.35 | - | -
(3S)-3-Hydroxyacyl-CoA:NAD+ oxidoreductase | NAD + (Hydroxymethylphenyl)succinyl-CoA <-> H+ + NADH + Benzoylsuccinyl-CoA | cytosol | 1.1.1.35 | - | -
(S)-3-hydroxyacyl-CoA:NAD+ oxidoreductase | H+ + NADH + 3-Oxoadipyl-CoA -> NAD + (3S)-3-Hydroxyadipyl-CoA | cytosol | 1.1.1.35 | - | -
3-hydroxy-5-methylhex-4-enoyl-CoA:NAD+ oxidoreductase | NAD + 3-Hydroxy-5-methylhex-4-enoyl-CoA <-> H+ + NADH + 5-Methyl-3-oxo-4-hexenoyl-CoA | cytosol | 1.1.1.35 | - | -
3-hydroxyacyl-CoA dehydrogenase (3-oxooctadecanoyl-CoA) | NAD + (S)-3-Hydroxyoctadecanoyl-CoA -> H+ + NADH + 3-Oxostearoyl-CoA | cytosol | 1.1.1.35 | - | -
3-ketoacyl-CoA thiolase | CoA + 3-Oxostearoyl-CoA -> H+ + Acetyl-CoA + Palmitoyl-CoA | cytosol | 2.3.1.9, 2.3.1.16 | - | -
3-Hydroxy-2-methylpropanoate:NAD+ oxidoreductase | NAD + (2R)-3-hydroxy-2-methylpropanoate <-> H+ + NADH + (2S)-2-methyl-3-oxopropanoate | cytosol | 1.1.1.31 | - | -

Subsystem: benzoyl-CoA biosynthesis